One subsystem of NparisiiERTm3 (maureencarey/paradigm), a genome-scale metabolic model of an organism or community that the file does not name: 3 reactions and 2 genes.
The model file names no subsystems; reactions are grouped by the subsystem or pathway that their identifiers have in BiGG, VMH, KEGG or MetaCyc, so a group may be only a fragment of its pathway.

1. Dolichyl phosphate mannose  protein mannosyltransferase  endoplasmic reticular
   Dolichyl phosphate D mannose => Dolichol phosphate C15H27O4P + H+ + Mannan  (cytoplasm)
   Genes: (NEQG_00243-t26_1-p1 and NEQG_00243-t26_1-p1) or NEQG_00243-t26_1-p1
   MetaNetX MNXR97727

2. Glycolipid 1 2 alpha D mannosyltransferase  Golgi apparatus, EC 2.4.1.131
   GDP-D-mannose + alpha D mannosyl 2 beta D mannosyl diacetylchitobiosyldiphosphodolichol => GDP + H+ + alpha D mannosyl 3 beta D mannosyl diacetylchitodiphosphodolichol  (cytoplasm)
   Genes: NEQG_00376-t26_1-p1
   MetaNetX MNXR99770

3. Glycolipid 1 2 alpha D mannosyltransferase  Golgi apparatus, EC 2.4.1.131
   GDP-D-mannose + alpha D mannosyl 3 beta D mannosyl diacetylchitodiphosphodolichol => GDP + H+ + alpha D Mannosyl 4 beta D mannosyl diacetylchitobiosyldiphosphodolichol  (cytoplasm)
   Genes: NEQG_00376-t26_1-p1
   MetaNetX MNXR99774

Genes: NEQG_00243-t26_1-p1, NEQG_00376-t26_1-p1

Subsystem: Glycoprotein Metabolism